One subsystem of AGORA2 Salmonella enterica subsp enterica serovar Pomona str ATCC 10729, a genome-scale metabolic model of Salmonella enterica subsp enterica serovar Pomona str ATCC 10729, version 2.01: 12 reactions and 13 genes.

1. D-2,3-Dikety 4-deoxy-epi-inisitol dehydratase, EC 3.7.1.22
   D-2,3-Diketo 4-deoxy-epi-inositol + Water → 5-Deoxy glucuronic acid + proton  (cytosol)
   Genes: SEEPO729_RS08645 or WP_001098918.1

2. 5-deoxy-glucuronate isomerase (EC 5.3.1.-), EC 5.3.1.30
   5-Deoxy glucuronic acid ⇌ 2-deoxy-5-keto-D-gluconic acid  (cytosol)
   Genes: WP_000190181.1

3. 1-Phosphatidyl-1D-Myo-Inositol-3, 4-Bisphosphate 4-Phosphohydrolase, EC 3.1.3.66
   Water + 1-phosphatidyl-1D-myo-inositol 3,4-bisphosphate(5-) → 1-phosphatidyl-1D-myo-inositol 3-phosphate(3-) + hydrogenphosphate  (cytosol)
   Genes: SEEPO729_RS19870

4. Phosphatidylinositol-3, 4, 5-Trisphosphate 3-Phosphatase, EC 3.1.3.67
   Water + 1-phosphatidyl-1D-myo-inositol 3,4-bisphosphate(5-) → 1-phosphatidyl-1D-myo-inositol 4-phosphate(3-) + hydrogenphosphate  (cytosol)
   Genes: WP_000106857.1

5. ATP:1-phosphatidyl-1D-myo-inositol-4-phosphate 5-phosphotransferase
   ATP + 1-phosphatidyl-1D-myo-inositol 4-phosphate(3-) ⇌ ADP + proton + phosphatidylinositol 4,5-bisphosphate  (cytosol)
   Genes: WP_000818621.1 or WP_000983570.1

6. Inositol-1, 3-Bisphosphate 3-Phosphatase, EC 3.1.3.64
   Water + 1D-myo-Inositol 1,3-bisphosphate → 1D-myo-inositol 1-phosphate(2-) + hydrogenphosphate  (cytosol)
   Genes: WP_000106857.1

7. Myo-Inositol 1-Phosphatase, EC 3.1.3.25
   Water + 1D-myo-inositol 1-phosphate(2-) → myo-inositol + hydrogenphosphate  (cytosol)
   Genes: SEEPO729_RS06010

8. Inositol-1, 4, 5-Trisphosphate 3-Kinase
   ATP + 1D-myo-inositol 1,4,5-trisphosphate(6-) → ADP + proton + 1D-myo-inositol 1,3,4,5-tetrakisphosphate(8-)  (cytosol)
   Genes: SEEPO729_RS14015 or WP_000561674.1

9. Inositol-3, 4-Bisphosphate 4-Phosphatase, EC 3.1.3.66
   Water + 1D-myo-Inositol 3,4-bisphosphate → 1D-myo-inositol 3-phosphate(2-) + hydrogenphosphate  (cytosol)
   Genes: SEEPO729_RS19870

10. Myo-Inositol 3-Phosphatase, EC 3.1.3.25
   Water + 1D-myo-inositol 3-phosphate(2-) → myo-inositol + hydrogenphosphate  (cytosol)
   Genes: SEEPO729_RS06010

11. Myo-Inositol 4-Phosphatase, EC 3.1.3.25
   Water + 1D-myo-inositol 4-phosphate(2-) → myo-inositol + hydrogenphosphate  (cytosol)
   Genes: SEEPO729_RS06010

12. myo-Inositol-hexakisphosphate 6-phosphohydrolase
   Water + myo-inositol hexakisphosphate(12-) ⇌ myo-inositol 1,3,4,5,6-pentakisphosphate(10-) + hydrogenphosphate  (cytosol)
   Genes: SEEPO729_RS19060 or SEEPO729_RS19065 or SEEPO729_RS07770

Genes: WP_000190181.1, SEEPO729_RS08645, WP_001098918.1, SEEPO729_RS19870, WP_000106857.1, SEEPO729_RS14015, WP_000561674.1, SEEPO729_RS06010, SEEPO729_RS19060, SEEPO729_RS19065, SEEPO729_RS07770, WP_000818621.1, WP_000983570.1

Subsystem: Inositol phosphate metabolism